262727.7 (emmamglass/PATHGENN): Drug metabolism - cytochrome P450
Organism: Haemophilus influenzae R2846
4 reactions and 3 genes.
The model file names no subsystems; reactions are grouped by the subsystem or pathway that their identifiers have in BiGG, VMH, KEGG or MetaCyc, so a group may be only a fragment of its pathway.
The model names genes by KEGG entries, such as cmp:Cha6605_2176. These are probably homologs, not this organism's own genes.

- Aldophosphamide + GSH <=> 4-Glutathionyl cyclophosphamide + H2O in the cytosol. 4-Glutathionyl Cyclophosphamide Hydrolase (EC 2.5.1.18), encoded by cmp:Cha6605_2176 or hie:R2846_0531.
- 2-Phenyl-1,3-propanediol monocarbamate + NAD <=> 3-Carbamoyl-2-phenylpropionaldehyde + NADH + H+ in the cytosol. 2-phenyl-1,3-propanediol monocarbamate:NAD+ oxidoreductase (EC 1.1.1.1), encoded by hie:R2846_0454.
- 4-Hydroxy-5-phenyltetrahydro-1,3-oxazin-2-one + NAD => 5-Phenyl-1,3-oxazinane-2,4-dione + NADH + H+ in the cytosol. 4-hydroxy-5-phenyltetrahydro-1,3-oxazin-2-one:NAD+ oxidoreductase (EC 1.1.1.1), encoded by hie:R2846_0454.
- NADH + H+ + Aldophosphamide <=> Alcophosphamide + NAD in the cytosol. alcophosphamide:NAD+ oxidoreductase (EC 1.1.1.1), encoded by hie:R2846_0454.